# Cardiolipin Biosynthesis CL(11:0/i-13:0/21:0/25:0) (SMP0614094)

Organism: Rattus norvegicus
Category: Metabolite Pathway / Metabolic
Propagated by homology from SMP0187291

## Description
Cardiolipin (CL) is an important component of the inner mitochondrial membrane where it constitutes about 20% of the total lipid composition. It is essential for the optimal function of numerous enzymes that are involved in mitochondrial energy metabolism (Wikipedia). Cardiolipin biosynthesis occurs mainly in the mitochondria, but there also exists an alternative synthesis route for CDP-diacylglycerol that takes place in the endoplasmic reticulum. This second route may supplement this pathway. All membrane-localized enzymes are coloured dark green in the image. First, dihydroxyacetone phosphate (or glycerone phosphate) from glycolysis is used by the cytosolic enzyme glycerol-3-phosphate dehydrogenase [NAD(+)] to synthesize sn-glycerol 3-phosphate. Second, the mitochondrial outer membrane enzyme glycerol-3-phosphate acyltransferase esterifies an acyl-group to the sn-1 position of sn-glycerol 3-phosphate to form 1-acyl-sn-glycerol 3-phosphate (lysophosphatidic acid or LPA). Third, the enzyme 1-acyl-sn-glycerol-3-phosphate acyltransferase converts LPA into phosphatidic acid (PA or 1,2-diacyl-sn-glycerol 3-phosphate) by esterifying an acyl-group to the sn-2 position of the glycerol backbone. PA is then transferred to the inner mitochondrial membrane to continue cardiolipin synthesis. Fourth, magnesium-dependent phosphatidate cytidylyltransferase catalyzes the conversion of PA into CDP-diacylglycerol. Fifth, CDP-diacylglycerol--glycerol-3-phosphate 3-phosphatidyltransferase synthesizes phosphatidylglycerophosphate (PGP). Sixth, phosphatidylglycerophosphatase and protein-tyrosine phosphatase dephosphorylates PGP to form phosphatidylglycerol (PG). Last, cardiolipin synthase catalyzes the synthesis of cardiolipin by transferring a phosphatidyl group from a second CDP-diacylglycerol to PG. It requires a divalent metal cation cofactor.

## References
PMID 15057822, PMID 22673903, PMID 15489334, PMID 15632090